One subsystem of Lactobacillus helveticus strain UC1156 (Tjmoutinho/Lactobacillus), a genome-scale metabolic model of Lactobacillus helveticus: 14 reactions and 13 genes.
The model file names no subsystems; reactions are grouped by the subsystem or pathway that their identifiers have in BiGG, VMH, KEGG or MetaCyc, so a group may be only a fragment of its pathway.

1. ATP:(R)-glycerate 3-phosphotransferase, EC 2.7.1.31
   ATP + Glycerate <-> ADP + H+ + 3-Phosphoglycerate  (cytosol)
   Genes: 1587__SBML_DOTVSBML_DOT__peg_._608 or 1587__SBML_DOTVSBML_DOT__peg_._79

2. 3-Phospho-D-glycerate:NAD+ 2-oxidoreductase, EC 1.1.1.95
   NAD + 3-Phosphoglycerate <-> NADH + H+ + 3-Phosphonooxypyruvate  (cytosol)
   Genes: 1587__SBML_DOTVSBML_DOT__peg_._1974

3. 3-Phosphoserine:2-oxoglutarate aminotransferase, EC 2.6.1.52
   2-Oxoglutarate + phosphoserine <-> L-Glutamate + 3-Phosphonooxypyruvate  (cytosol)
   Genes: 1587__SBML_DOTVSBML_DOT__peg_._1975

4. L-Aspartate-4-semialdehyde:NADP+ oxidoreductase (phosphorylating), EC 1.2.1.11
   NADPH + H+ + 4-Phospho-L-aspartate -> NADP + Phosphate + L-Aspartate4-semialdehyde  (cytosol)
   Genes: 1587__SBML_DOTVSBML_DOT__peg_._1830 or 1587__SBML_DOTVSBML_DOT__peg_._1830

5. D-Glycerate:NADP+ 2-oxidoreductase, EC 1.1.1.79, 1.1.1.81
   NADP + Glycerate <-> NADPH + H+ + Hydroxypyruvate  (cytosol)
   Genes: (1587__SBML_DOTVSBML_DOT__peg_._2323 or 1587__SBML_DOTVSBML_DOT__peg_._2324) or (1587__SBML_DOTVSBML_DOT__peg_._2323 or 1587__SBML_DOTVSBML_DOT__peg_._2324)

6. D-Glycerate:NAD+ 2-oxidoreductase, EC 1.1.1.26, 1.1.1.29, 1.1.1.81
   NAD + Glycerate <-> NADH + H+ + Hydroxypyruvate  (cytosol)
   Genes: (1587__SBML_DOTVSBML_DOT__peg_._2323 or 1587__SBML_DOTVSBML_DOT__peg_._2324) or (1587__SBML_DOTVSBML_DOT__peg_._2323 or 1587__SBML_DOTVSBML_DOT__peg_._2324) or (1587__SBML_DOTVSBML_DOT__peg_._2323 or 1587__SBML_DOTVSBML_DOT__peg_._2324)

7. rxn12191, EC 1.1.1.-, 1.1.1.1
   NADP + Choline <-> NADPH + H+ + Betaine aldehyde  (cytosol)
   Genes: 1587__SBML_DOTVSBML_DOT__peg_._2161 or 1587__SBML_DOTVSBML_DOT__peg_._2162

8. choline dehydrogenase, EC 1.1.1.1
   NAD + Choline <-> NADH + H+ + Betaine aldehyde  (cytosol)
   Genes: 1587__SBML_DOTVSBML_DOT__peg_._2161 or 1587__SBML_DOTVSBML_DOT__peg_._2162

9. L-cystathionine cysteine-lyase (deaminating; 2-oxobutanoate-forming), EC 4.4.1.1
   H2O + Cystathionine -> NH3 + L-Cysteine + 2-Oxobutyrate  (cytosol)
   Genes: 1587__SBML_DOTVSBML_DOT__peg_._1581

10. L-serine hydro-lyase (adding hydrogen sulfide, L-cysteine-forming), EC 4.2.1.22
   L-Serine + H+ + H2S <-> H2O + L-Cysteine  (cytosol)
   Genes: 1587__SBML_DOTVSBML_DOT__peg_._1582

11. (R)-1-Aminopropan-2-ol:NAD+ oxidoreductase, EC 1.1.1.75
   NAD + 1-Aminopropan-2-ol -> NADH + H+ + Aminoacetone  (cytosol)

12. Aminoacetone:oxygen oxidoreductase(deaminating)(flavin-containing), EC 1.4.3.21, 1.4.3.4
   H2O + O2 + Aminoacetone -> NH3 + H2O2 + 2-Oxopropanal  (cytosol)

13. 5,10-Methylenetetrahydrofolate:glycine hydroxymethyltransferase, EC 2.1.2.1
   H2O + Glycine + 5-10-Methylenetetrahydrofolate <-> L-Serine + Tetrahydrofolate  (cytosol)
   Genes: 1587__SBML_DOTVSBML_DOT__peg_._1434

14. S-aminomethyldihydrolipoylprotein:(6S)-tetrahydrofolate aminomethyltransferase (ammonia-forming), EC 2.1.2.10
   Tetrahydrofolate + S-Aminomethyldihydrolipoylprotein -> NH3 + 5-10-Methylenetetrahydrofolate + Dihydrolipolprotein  (cytosol)
   Genes: 1587__SBML_DOTVSBML_DOT__peg_._2463

Genes: 1587__SBML_DOTVSBML_DOT__peg_._608, 1587__SBML_DOTVSBML_DOT__peg_._79, 1587__SBML_DOTVSBML_DOT__peg_._1434, 1587__SBML_DOTVSBML_DOT__peg_._1830, 1587__SBML_DOTVSBML_DOT__peg_._2323, 1587__SBML_DOTVSBML_DOT__peg_._2324, 1587__SBML_DOTVSBML_DOT__peg_._2161, 1587__SBML_DOTVSBML_DOT__peg_._2162, 1587__SBML_DOTVSBML_DOT__peg_._1582, 1587__SBML_DOTVSBML_DOT__peg_._1974, 1587__SBML_DOTVSBML_DOT__peg_._2463, 1587__SBML_DOTVSBML_DOT__peg_._1581, 1587__SBML_DOTVSBML_DOT__peg_._1975

Subsystem: Glycine, serine and threonine metabolism